One subsystem of blankName (saracardoso/Metabolic_Models), a genome-scale metabolic model of Homo sapiens: 57 reactions and 31 genes.

1. MAR01437, EC 2.3.3.10
   acetoacetyl-CoA + acetyl-CoA + H2O => CoA + H+ + HMG-CoA  (cytosol)
   Genes: HMGCS1
   Evidence: PMID 7913309, 11087424, 11108725, 1358203, 7893153

2. MAR01451, EC 4.1.1.33
   (R)-5-diphosphomevalonate + ATP => ADP + CO2 + isopentenyl-pPP + Pi  (cytosol)
   Genes: MVD
   Evidence: PMID 8626466, 11108725, 12121718, 12520181, 12736493, 12913254, 14972328, 15467276, 17180682, 8626466, 9375384

3. MAR01457, EC 2.5.1.1, 2.5.1.10, 2.5.1.29
   dimethylallyl-PP + isopentenyl-pPP => geranyl-PP + PPi  (cytosol)
   Genes: GGPS1 or FDPS
   Evidence: PMID 10026212, 9741684, 16684881, 11108725, 12121718, 17180682, 7295734, 8119922, 8188698

4. MAR01460, EC 2.5.1.1, 2.5.1.10, 2.5.1.29
   geranyl-PP + isopentenyl-pPP => farnesyl-PP + PPi  (cytosol)
   Genes: GGPS1 or FDPS
   Evidence: PMID 10026212, 9741684, 16684881, 11108725, 12121718, 17180682, 7295734, 8119922, 8188698

5. MAR01531, EC 1.14.13.15
   H+ + NADH + O2 + provitamin D3 => 27alpha-hydroxy-7-dehydrocholesterol + H2O + NAD+  (cytosol)
   Genes: CYP27A1
   Evidence: PMID 11254748, 12581873

6. MAR01570, EC 1.3.1.72
   H+ + NADPH + zymosterol => cholestenol + NADP+  (cytosol)
   Genes: DHCR24
   Evidence: PMID 12162789, 9291139, 9638657

7. MAR01577, EC 4.1.3.4
   HMG-CoA => acetoacetate + acetyl-CoA  (mitochondria)
   Genes: HMGCL or HMGCLL1
   Evidence: PMID 8440722, 164460, 8440722 Closed in the default model.

8. MAR01576, EC 6.2.1.16
   acetoacetate + ATP + CoA => acetoacetyl-CoA + AMP + PPi  (mitochondria)
   Genes: AACS
   Evidence: PMID 4073493 Closed in the default model.

9. MAR03105, EC 2.3.1.9
   acetoacetyl-CoA + CoA <=> 2 acetyl-CoA  (peroxisome)
   Genes: ACAT2
   Evidence: PMID 10064897, 10806397, 1121274, 11330060, 15733928, 1679347, 16927236, 17236799, 1735445, 1979337, 3194209, 6131897, 6378901, 7911016, 8241273

10. MAR04630, EC 1.1.1.34
   2 H+ + HMG-CoA + 2 NADPH => (R)-mevalonate + CoA + 2 NADP+  (peroxisome)
   Genes: HMGCR
   Evidence: PMID 10698924, 11108725, 12454262, 3745272, 3883347 Closed in the default model.

11. Mevalonate Kinase (ATP), EC 2.7.1.36
   (R)-mevalonate + ATP => ADP + H+ + (R)-5-phosphomevalonate  (peroxisome)
   Genes: MVK
   Evidence: PMID 11111079

12. Phosphomevalonate Kinase, EC 2.7.4.2
   ATP + (R)-5-phosphomevalonate => ADP + (R)-5-diphosphomevalonate  (peroxisome)
   Genes: PMVK
   Evidence: PMID 11111079

13. Diphosphomevalonate Decarboxylase, EC 4.1.1.33
   ATP + (R)-5-diphosphomevalonate => ADP + CO2 + isopentenyl-pPP + Pi  (peroxisome)
   Genes: MVD
   Evidence: PMID 8188698

14. Dimethylallyltranstransferase, EC 2.5.1.1
   isopentenyl-pPP + dimethylallyl-PP => PPi + geranyl-PP  (peroxisome)
   Genes: FDPS
   Evidence: PMID 8188698

15. Geranyltranstransferase, EC 2.5.1.10
   isopentenyl-pPP + geranyl-PP => PPi + farnesyl-PP  (peroxisome)
   Genes: FDPS
   Evidence: PMID 8188698

16. Isopentenyl-Diphosphate D-Isomerase, EC 5.3.3.2
   isopentenyl-pPP <=> dimethylallyl-PP  (peroxisome)
   Genes: IDI1 or IDI2
   Evidence: PMID 11111079

17. Hydroxymethylglutaryl Coenzyme A Lyase, EC 4.1.3.4
   HMG-CoA => acetyl-CoA + acetoacetate  (peroxisome)
   Genes: HMGCL
   Evidence: PMID 11111079

18. Cytochrome P450 Lanosterol 14-Alpha-Demethylase (NADP), EC 1.14.14.1
   2 H+ + lanosterol + 3 NADPH + 3 O2 => 4,4-dimethyl-5alpha-cholesta-8,14,24-trien-3beta-ol + formate + 4 H2O + 3 NADP+  (cytosol)
   Genes: CYP4F8
   Evidence: PMID 10405341

19. Cholesterol Monooxygenase
   cholesterol + H+ + NADPH + O2 <=> H2O + NADP+ + 20-hydroxycholesterol  (mitochondria)
   Evidence: PMID 1525048

20. Squalene Synthase, EC 2.5.1.21
   H+ + NADPH + 2 farnesyl-PP => NADP+ + 2 PPi + squalene  (endoplasmic reticulum)
   Genes: FDFT1
   Evidence: PMID 1318747

21. Squalene Epoxidase, Endoplasmic Reticular (NADP), EC 1.14.99.7
   H+ + NADPH + O2 + squalene => H2O + NADP+ + squalene 2,3-oxide  (endoplasmic reticulum)
   Genes: SQLE
   Evidence: PMID 1964954

22. Lanosterol Synthase, EC 5.4.99.7
   squalene 2,3-oxide => lanosterol  (endoplasmic reticulum)
   Genes: LSS
   Evidence: PMID 17925399, 17925400, 18830876, 18830877

23. Lanosterol, NADPH:Oxygen Oxidoreductase (14-Methyl Cleaving), EC 1.14.13.70
   2 H+ + 3 NADPH + 3 O2 + lanosterol => formate + 4 H2O + 3 NADP+ + 4,4-dimethyl-5alpha-cholesta-8,14,24-trien-3beta-ol  (endoplasmic reticulum)
   Genes: CYP51A1
   Evidence: PMID 11969204, 7946524

24. C-14 Sterol Reductase, EC 1.3.1.70
   H+ + NADPH + 4,4-dimethyl-5alpha-cholesta-8,14,24-trien-3beta-ol => NADP+ + 14-demethyllanosterol  (endoplasmic reticulum)
   Genes: TM7SF2
   Evidence: PMID 16784888

25. C-4 Sterol Methyl Oxidase (4, 4-Dimethylzymosterol), EC 4.2.1.17
   3 H+ + 3 NADPH + 3 O2 + 14-demethyllanosterol => 4 H2O + 3 NADP+ + 4alpha-carboxy-4beta-methyl-5alpha-cholesta-8,24-dien-3beta-ol  (endoplasmic reticulum)
   Genes: MSMO1

26. C-3 Sterol Dehydrogenase (4-Methylzymosterol)
   NADP+ + 4alpha-carboxy-4beta-methyl-5alpha-cholesta-8,24-dien-3beta-ol => CO2 + H+ + NADPH + 3-keto-4-methylzymosterol  (endoplasmic reticulum)
   Genes: NSDHL
   Evidence: PMID 10710235, 14506130

27. C-4 Methyl Sterol Oxidase
   NADP+ + O2 + 3-keto-4-methylzymosterol => CO2 + H+ + NADPH + Zymosterol Intermediate 2  (endoplasmic reticulum)
   Genes: NSDHL

28. C-3 Sterol Keto Reductase (Zymosterol), EC 4.2.1.17
   H+ + NADPH + Zymosterol Intermediate 2 => NADP+ + zymosterol  (endoplasmic reticulum)
   Genes: HSD17B4
   Evidence: PMID 12829805

29. 3-Beta-Hydroxysteroid-Delta (8), Delta (7)-Isomerase, EC 5.3.3.5
   zymosterol => 5alpha-cholesta-7,24-dien-3beta-ol  (endoplasmic reticulum)
   Genes: EBP
   Evidence: PMID 10391219

30. Lathosterol Oxidase, EC 1.3.3.2
   H+ + NADPH + O2 + 5alpha-cholesta-7,24-dien-3beta-ol => 2 H2O + NADP+ + 7-dehydrodesmosterol  (endoplasmic reticulum)
   Genes: SC5D
   Evidence: PMID 10344195

31. 7-Dehydrocholesterol Reductase, EC 1.3.1.21
   H+ + NADPH + 7-dehydrodesmosterol => NADP+ + desmosterol  (endoplasmic reticulum)
   Genes: DHCR7
   Evidence: PMID 9465114

32. 24-Dehydrocholesterol Reductase [Precursor], EC 2.3.1.42
   FADH2 + desmosterol => cholesterol + FAD  (endoplasmic reticulum)
   Genes: DHCR24
   Evidence: PMID 17984220, 19520779, 19520780

33. Desmosterol Reductase
   H+ + NADPH + desmosterol => cholesterol + NADP+  (endoplasmic reticulum)
   Genes: DHCR24
   Evidence: PMID 17015489, 18216769, 6833883, 11229876

34. Lanosterol D24-Reductase, EC 1.3.1.72
   NADP+ + lathosterol <=> H+ + NADPH + 5alpha-cholesta-7,24-dien-3beta-ol  (endoplasmic reticulum)
   Genes: DHCR24
   Evidence: PMID 7946524

35. Delta24-Sterol Reductase, EC 1.3.1.72
   H+ + NADPH + zymosterol <=> NADP+ + cholestenol  (endoplasmic reticulum)
   Genes: DHCR24
   Evidence: PMID 12162789, 9291139, 9638657

36. 3-Beta-Hydroxysteroid-Delta (8), Delta (7)-Isomerase, EC 5.3.3.5
   cholestenol => lathosterol  (endoplasmic reticulum)
   Genes: EBP
   Evidence: PMID 10391219

37. Lathosterol Oxidase, EC 1.3.3.2
   H+ + NADPH + O2 + lathosterol => 2 H2O + NADP+ + provitamin D3  (endoplasmic reticulum)
   Genes: SC5D or CYP7A1
   Evidence: PMID 10344195 Closed in the default model.

38. 7-Dehydrocholesterol Reductase, EC 1.3.1.21
   H+ + NADPH + provitamin D3 => cholesterol + NADP+  (endoplasmic reticulum)
   Genes: DHCR7
   Evidence: PMID 15670717 Closed in the default model.

39. 5Alpha-Cholest-7-En-3Beta-Ol Delta7-Delta8-Isomerase, EC 5.3.3.5
   lathosterol <=> cholestenol  (endoplasmic reticulum)
   Genes: EBP
   Evidence: PMID 12133002, 4475632, 5810070

40. C-4 Methyl Sterol Oxidase
   NAD+ + O2 + 3-keto-4-methylzymosterol => CO2 + H+ + NADH + Zymosterol Intermediate 2  (endoplasmic reticulum)
   Genes: MSMO1 or NSDHL

41. Hydroxysteroid (17-Beta) Dehydrogenase 7, EC 1.1.1.270
   3 H+ + NADP+ + 3-keto-4-methylzymosterol <=> NADPH + 4alpha-methylzymosterol  (endoplasmic reticulum)
   Genes: HSD17B7
   Evidence: PMID 10544267, 12732193, 12829805

42. Biosynthesis of Steroids Enzyme Catalyzed
   2 H2O + 4alpha-methylzymosterol => CO2 + 6 H+ + zymosterol  (endoplasmic reticulum)
   Evidence: PMID 11108725

43. C-3 Sterol Dehydrogenase (4-Methylzymosterol)
   NAD+ + 4alpha-carboxy-4beta-methyl-5alpha-cholesta-8,24-dien-3beta-ol => CO2 + H+ + NADH + 3-keto-4-methylzymosterol  (endoplasmic reticulum)
   Genes: NSDHL
   Evidence: PMID 12829805

44. 4, 4-Dimethyl-5A-Cholesta-8, 24-Dien-3B-Ol:NADP+ D14-Oxidoreductase, EC 1.3.1.70
   NADP+ + 14-demethyllanosterol <=> H+ + NADPH + 4,4-dimethyl-5alpha-cholesta-8,14,24-trien-3beta-ol  (endoplasmic reticulum)
   Genes: TM7SF2
   Evidence: PMID 11969204, 7946524

45. Methylsterol Monooxygenase, EC 1.14.13.72
   H+ + NADPH + 2 O2 + 14-demethyllanosterol => 2 H2O + NADP+ + 4alpha-carboxy-4beta-methyl-5alpha-cholesta-8,24-dien-3beta-ol  (endoplasmic reticulum)
   Evidence: PMID 14653780, 6299366, 7430141

46. Presqualene Diphosphate:Farnesyl-Diphosphate Farnesyltransferase, EC 2.5.1.21
   H+ + NADPH + presqualene-PP <=> NADP+ + PPi + squalene  (endoplasmic reticulum)
   Genes: FDFT1
   Evidence: PMID 10449533, 1527001, 7864626, 8509416

47. Farnesyl-Diphosphate:Farnesyl-Diphosphate Farnesyltransferase, EC 2.5.1.21
   2 farnesyl-PP <=> PPi + presqualene-PP  (endoplasmic reticulum)
   Genes: FDFT1
   Evidence: PMID 11108725, 1527001, 17180682, 7864626, 8509416

48. RE3180C
   3 24,25-dihydrolanosterol + CO2 <=> 2 H2O + 3 4,4-Dimethylcholesta-8(9),14-Dien-3Beta-Ol + 4 One Carbon Unit  (cytosol)
   Evidence: PMID 11111101

49. Delta14-Sterol Reductase, EC 1.3.1.70
   H+ + NADPH + 4,4-Dimethylcholesta-8(9),14-Dien-3Beta-Ol <=> 4,4-dimethyl-5alpha-cholesta-8-en-3-beta-ol + NADP+  (cytosol)
   Genes: TM7SF2
   Evidence: PMID 11111101

50. RE3181C
   CO2 + 3 lanosterol => 3 4,4-dimethyl-5alpha-cholesta-8,14,24-trien-3beta-ol + 2 H2O + 4 One Carbon Unit  (cytosol)
   Evidence: PMID 11111101

51. Hydrolysis of 1-Gamma-Linolenoyl-Cholesterol, Cholesterol-Ester (18:3, Delta 6, 9, 12), EC 3.1.1.13
   H2O + 1-Gamma-Linolenoyl-Cholesterol, Cholesterol-Ester (18:3, Delta 6, 9, 12) => cholesterol + gamma-linolenate + H+  (lysosome)
   Genes: LIPA or CEL
   Evidence: PMID 377822 Closed in the default model.

52. Hydrolysis of 1-Linoleoyl-Cholesterol, Cholesterol-Ester (18:2, Delta 9, 12), EC 3.1.1.13
   H2O + 1-Linoleoyl-Cholesterol, Cholesterol-Ester (18:2, Delta 9, 12) => cholesterol + H+ + linoleate  (lysosome)
   Genes: LIPA or CEL
   Evidence: PMID 377822 Closed in the default model.

53. Hydrolysis of 1-Vaccenoyl-Cholesterol, Cholesterol-Ester (18:1, Delta 11), EC 3.1.1.13
   H2O + 1-Vaccenoyl-Cholesterol, Cholesterol-Ester (18:1, Delta 11) => cholesterol + cis-vaccenic acid + H+  (lysosome)
   Genes: LIPA or CEL
   Evidence: PMID 377822 Closed in the default model.

54. Hydrolysis of 1-Timnodnoyl-Cholesterol, Cholesterol-Ester (20:5, Delta 5, 8, 11, 14, 17), EC 3.1.1.13
   H2O + 1-Timnodnoyl-Cholesterol, Cholesterol-Ester (20:5, Delta 5,8,11,14,17) => cholesterol + EPA + H+  (lysosome)
   Genes: LIPA or CEL
   Evidence: PMID 377822 Closed in the default model.

55. Hydrolysis of Cholesteryl Arachidonate, Cholesterol-Ester (20:4, Delta 5, 8, 11, 14), EC 3.1.1.13
   H2O + Cholesteryl Arachidonate, Cholesterol-Ester (20:4, Delta 5,8,11,14) => arachidonate + cholesterol + H+  (lysosome)
   Genes: LIPA or CEL
   Evidence: PMID 377822 Closed in the default model.

56. Hydrolysis of Cholesteryl Docosahexanoate, Cholesterol-Ester (22:6, Delta 4, 7, 10, 13, 16, 19), EC 3.1.1.13
   H2O + Cholesteryl Docosahexanoate, Cholesterol-Ester (22:6, Delta 4,7,10,13,16,19) => cholesterol + DHA + H+  (lysosome)
   Genes: LIPA or CEL
   Evidence: PMID 377822 Closed in the default model.

57. Formation of Mevalonate-Lactone
   (R)-mevalonate + H+ => H2O + Mevalonate-Lactone  (cytosol)
   Evidence: PMID 11522061 Closed in the default model.

Subsystem: Cholesterol metabolism